Transport of unknown mechanism in an organism or community that the file does not name
Subsystem of GCF_009874095.1 (pascalaldo/bigg_models_data), a genome-scale metabolic model of an organism or community that the file does not name. It holds 4 reactions.
The model file names no subsystems; reactions are grouped by the subsystem or pathway that their identifiers have in BiGG, VMH, KEGG or MetaCyc, so a group may be only a fragment of its pathway.

- 2,3-Dihydroxybenzoate [cytosol] + H+ [cytosol] -> 2,3-dihydroxybenzoate [extracellular space]. DH23t, no gene assigned.
Boundary reactions, extracellular space, leaves the system: Hydroxylamine.
Boundary reactions, cytosol, leaves the system: Isovalerate.
Boundary reactions, extracellular space, both ways: Thiamin.